Pathway: Valine, leucine and isoleucine degradation - Planctomyces sp. SH-PL14
KEGG pathway pls00280
Organism: Planctomyces sp. SH-PL14 (Prokaryotes > Bacteria > Planctomycetota > Planctomyces)
Derived from the reference map by orthology, which does not show that the pathway is active here.
Class: Metabolism > Amino acid metabolism

Reactions
- L-Leucine <=> 4-Methyl-2-oxopentanoate. L-Leucine + 2-Oxoglutarate <=> 4-Methyl-2-oxopentanoate + L-Glutamate (R01090, EC 2.6.1.42). Catalysed by branched-chain amino acid aminotransferase: ilvE (VT03_29320), dat_1 (VT03_12025).
- Enzyme N6-(dihydrolipoyl)lysine => Enzyme N6-(lipoyl)lysine. Enzyme N6-(dihydrolipoyl)lysine + NAD+ <=> Enzyme N6-(lipoyl)lysine + NADH + H+ (R07618, EC 1.8.1.4). Catalysed by dihydrolipoyl dehydrogenase: lpdA (VT03_16690), lpd3 (VT03_02170).
- 3-Methylcrotonyl-CoA => 3-Methylglutaconyl-CoA. ATP + 3-Methylcrotonyl-CoA + HCO3- <=> ADP + Orthophosphate + 3-Methylglutaconyl-CoA (R04138, EC 6.4.1.4). Catalysed by 3-methylcrotonyl-CoA carboxylase beta subunit: VT03_16135.
- 3-Methylglutaconyl-CoA <=> (S)-3-Hydroxy-3-methylglutaryl-CoA. (S)-3-Hydroxy-3-methylglutaryl-CoA <=> 3-Methylglutaconyl-CoA + H2O (R02085, EC 4.2.1.18). Catalysed by methylglutaconyl-CoA hydratase: echA8 (VT03_16125).
- (R)-Methylmalonyl-CoA <=> Succinyl-CoA (R00833, EC 5.4.99.2). Catalysed by methylmalonyl-CoA mutase, N-terminal domain: scpA_1 (VT03_15400).
- 2-Methylbut-2-enoyl-CoA => (2S,3S)-3-Hydroxy-2-methylbutanoyl-CoA. (2S,3S)-3-Hydroxy-2-methylbutanoyl-CoA <=> 2-Methylbut-2-enoyl-CoA + H2O (R04204, EC 4.2.1.17). Catalysed by 3-hydroxyacyl-CoA dehydrogenase / enoyl-CoA hydratase / 3-hydroxybutyryl-CoA epimerase: fadJ (VT03_18970).
- (2S,3S)-3-Hydroxy-2-methylbutanoyl-CoA <=> 2-Methylacetoacetyl-CoA. (2S,3S)-3-Hydroxy-2-methylbutanoyl-CoA + NAD+ <=> 2-Methylacetoacetyl-CoA + NADH + H+ (R04203, EC 1.1.1.35). Catalysed by 3-hydroxyacyl-CoA dehydrogenase / enoyl-CoA hydratase / 3-hydroxybutyryl-CoA epimerase: fadJ.
- 2-Methylacetoacetyl-CoA => Propanoyl-CoA + Acetyl-CoA. Propanoyl-CoA + Acetyl-CoA <=> CoA + 2-Methylacetoacetyl-CoA (R00927, EC 2.3.1.16). Catalysed by acetyl-CoA acyltransferase: thlA_2 (VT03_18965).
- Acetyl-CoA <=> Acetoacetyl-CoA. 2 Acetyl-CoA <=> CoA + Acetoacetyl-CoA (R00238, EC 2.3.1.16, 2.3.1.9). Catalysed by acetyl-CoA C-acetyltransferase: thlA_3 (VT03_18980), thlA_1 (VT03_13730); acetyl-CoA acyltransferase: thlA_2.
- 2-Methylprop-2-enoyl-CoA => (S)-3-Hydroxyisobutyryl-CoA. 2-Methylprop-2-enoyl-CoA + H2O <=> (S)-3-Hydroxyisobutyryl-CoA (R04224, EC 4.2.1.17). Catalysed by 3-hydroxyacyl-CoA dehydrogenase / enoyl-CoA hydratase / 3-hydroxybutyryl-CoA epimerase: fadJ.
- (S)-3-Hydroxyisobutyrate <=> (S)-Methylmalonate semialdehyde. (S)-3-Hydroxyisobutyrate + NAD+ <=> (S)-Methylmalonate semialdehyde + NADH + H+ (R05066, EC 1.1.1.31). Catalysed by 3-hydroxyisobutyrate dehydrogenase: garR (VT03_28700).
- (S)-Methylmalonate semialdehyde => Methylmalonate. (S)-Methylmalonate semialdehyde + NAD+ + H2O <=> Methylmalonate + NADH + H+ (R03869, EC 1.2.1.3). Catalysed by aldehyde dehydrogenase (NAD+): gbsA (VT03_04155), puuC (VT03_07540).
- 3-Methylcrotonyl-CoA <=> 3-Hydroxyisovaleryl-CoA. 3-Hydroxyisovaleryl-CoA <=> 3-Methylcrotonyl-CoA + H2O (R04137, EC 4.2.1.17). Catalysed by 3-hydroxyacyl-CoA dehydrogenase / enoyl-CoA hydratase / 3-hydroxybutyryl-CoA epimerase: fadJ.
- L-Valine <=> 3-Methyl-2-oxobutanoic acid. L-Valine + 2-Oxoglutarate <=> 3-Methyl-2-oxobutanoic acid + L-Glutamate (R01214, EC 2.6.1.42). Catalysed by branched-chain amino acid aminotransferase: ilvE, dat_1.
- L-Isoleucine <=> (S)-3-Methyl-2-oxopentanoic acid. L-Isoleucine + 2-Oxoglutarate <=> (S)-3-Methyl-2-oxopentanoic acid + L-Glutamate (R02199, EC 2.6.1.42). Catalysed by branched-chain amino acid aminotransferase: ilvE, dat_1.
- L-3-Aminoisobutanoate <=> (S)-Methylmalonate semialdehyde. L-3-Aminoisobutanoate + 2-Oxoglutarate <=> (S)-Methylmalonate semialdehyde + L-Glutamate (R04188, EC 2.6.1.22). Catalysed by 4-aminobutyrate aminotransferase / (S)-3-amino-2-methylpropionate transaminase / 5-aminovalerate transaminase: argD_1 (VT03_18595).
